One subsystem of AGORA2 Prevotella denticola F0289, a genome-scale metabolic model of Prevotella denticola F0289, version 2.01: 11 reactions and 11 genes.
Reactions are grouped by the subsystem they have in other AGORA2 strains.

1. dCMP deaminase irreversible
   dCMP + H2O + H+ => dUMP + Ammonium  (cytoplasm)
   Genes: g.3366.peg.529

2. 5-Nucleotidase (dUMP), EC 3.1.3.5, 3.1.3.89
   dUMP + H2O => Deoxyuridine + phosphate  (cytoplasm)
   Genes: g.3366.peg.80 or g.3366.peg.1382 or g.3366.peg.1180 or g.3366.peg.806

3. dCTP aminohydrolase (dUMP-forming)
   dCTP + 2 H2O => dUMP + Ammonium + Diphosphate  (cytoplasm)
   Genes: g.3366.peg.2393

4. NAD dependent dihydoorotic acid dehydrogenase
   (S)-dihydroorotate + NAD+ => H+ + NADH + Orotate  (cytoplasm)
   Genes: 767031.3.1463_10.peg or 767031.3.1464_11.peg

5. DUTP Diphosphatase, EC 3.6.1.-, 3.6.1.23, 3.6.1.9
   dUTP + H2O => dUMP + H+ + Diphosphate  (cytoplasm)
   Genes: g.3366.peg.1406 or g.3366.peg.552

6. 5-Nucleotidase (UMP), EC 3.1.3.5
   H2O + UMP => phosphate + Uridine  (cytoplasm)
   Genes: g.3366.peg.1382 or g.3366.peg.80 or g.3366.peg.1180

7. 5-Nucleotidase (dCMP), EC 3.1.3.5, 3.1.3.89
   dCMP + H2O => Deoxycytidine + phosphate  (cytoplasm)
   Genes: g.3366.peg.1382 or g.3366.peg.80 or g.3366.peg.1180

8. Deoxycytidine Deaminase, EC 3.5.4.5
   Deoxycytidine + H2O + H+ => Deoxyuridine + Ammonium  (cytoplasm)
   Genes: g.3366.peg.2393 or g.3366.peg.769

9. 5-Nucleotidase (CMP), EC 3.1.3.5, 3.1.3.91
   CMP + H2O => Cytidine + phosphate  (cytoplasm)
   Genes: g.3366.peg.1180 or g.3366.peg.80 or g.3366.peg.1382

10. Cytidine Deaminase, EC 3.5.4.5
   Cytidine + H2O + H+ => Ammonium + Uridine  (cytoplasm)
   Genes: g.3366.peg.2393 or g.3366.peg.769

11. 5-Nucleotidase (dTMP), EC 3.1.3.35, 3.1.3.5, 3.1.3.89
   dTMP + H2O => phosphate + Thymidine  (cytoplasm)
   Genes: g.3366.peg.1180 or g.3366.peg.1382 or g.3366.peg.80

Genes: g.3366.peg.2393, g.3366.peg.769, g.3366.peg.529, 767031.3.1463_10.peg, 767031.3.1464_11.peg, g.3366.peg.1406, g.3366.peg.552, g.3366.peg.80, g.3366.peg.1382, g.3366.peg.1180, g.3366.peg.806

Subsystem: Pyrimidine catabolism